Organism: Mesorhizobium loti MAFF303099
Category: Metabolite Pathway / Metabolic
Propagated by homology from SMP0002044

Description:
The degradation of N-acetylneuraminate begins with its incorporation into the cytosol through a hydrogen symporter. Once inside the cytosol it is degraded by a N-acetylneuraminate lyase resulting in a release of a pyruvic acid and N-acetymannosamine. The latter compound is phosphorylated by an ATP driven N-Acetylmannosamine kinase resulting in the release of an ADP, a hydrogen ion and a N-Acetyl-D-mannosamine 6-phosphate. This phosphorylated compound is then metabolized by a putative N-acetylmannosamine-6-phosphate 2-epimerase resulting in the release of a N-Acetyl-D-glucosamine 6-phosphate. This compound is then deacetylated through a N-acetylglucosamine-6-phosphate deacetylase resulting in the release of an Acetic acid and a glucosamine 6-phosphate This compound can then be deaminated through a glucosamine-6-phosphate deaminase resulting in the release of an ammonium and a beta-D-fructofuranose 6-phosphate which can then be incorporated into the glycolysis pathway.

Pathway: N-Acetylneuraminate, N-Acetylmannosamine, and N-Acetylglucosamine Degradation (SMP0469925)